guanosine ribonucleotides de novo biosynthesis in Treponema bryantii NK4A124
Subsystem of Treponema_bryantii_NK4A124_[TrebryNK4A124_FD]-draft (thh32/MiMiC2), a genome-scale metabolic model of Treponema bryantii NK4A124. It holds 5 reactions and 2 genes.

- H2O + NAD + IMP <=> H+ + NADH + XMP in the cytosol. IMP:NAD+ oxidoreductase (EC 1.1.1.205, 1.2.1.14), encoded by scaffold00001_169894_168443.
- ATP + NH3 + XMP => 3 H+ + AMP + PPi + GMP in the cytosol. Xanthosine-5'-phosphate:ammonia ligase (AMP-forming) (EC 6.3.5.2, 6.3.4.1), encoded by scaffold00004_136391_134859.
- H2O + ATP + L-Glutamine + XMP => 3 H+ + L-Glutamate + AMP + PPi + GMP in the cytosol. Xanthosine-5'-phosphate:L-glutamine amido-ligase (AMP-forming) (EC 6.3.5.2, 6.3.4.1), encoded by scaffold00004_136391_134859.
- H2O + NAD + 6-Thioinosine 5'-monophosphate <=> H+ + NADH + 6-Thioxanthine 5'-monophosphate in the cytosol. 6-thioinosine 5'-monophosphate:NAD+ oxidoreductase (EC 1.1.1.205, 1.2.1.14), encoded by scaffold00001_169894_168443.
- H2O + ATP + L-Glutamine + 6-Thioxanthine 5'-monophosphate => 3 H+ + L-Glutamate + AMP + PPi + 6-Thioguanosine monophosphate in the cytosol. 6-thioxanthine 5'-monophosphate:L-glutamine amido-ligase (AMP-forming) (EC 6.3.5.2, 6.3.4.1), encoded by scaffold00004_136391_134859.